Pathway: Nitrogen cycle - Acidithiobacillus thiooxidans
KEGG pathway atx01310
Organism: Acidithiobacillus thiooxidans (Prokaryotes > Bacteria > other Pseudomonadota > Acidithiobacillus)
Derived from the reference map by orthology, which does not show that the pathway is active here.
Class: Pathway map

[Dissimilatory nitrate reduction, nitrate => ammonia (module M00530, partly present)]
(1) Nitrate => Nitrite. Nitrite + Acceptor + H2O <=> Nitrate + Reduced acceptor (R00798, EC 1.7.99.-). Catalysed by nitrate reductase / nitrite oxidoreductase, alpha subunit: narG (GCD22_01553), narG (GCD22_02674); nitrate reductase / nitrite oxidoreductase, beta subunit: narY (GCD22_01554), narY (GCD22_02675); nitrate reductase gamma subunit: narI (GCD22_01556), narI (GCD22_02676). Alternatively: Nitrate + Hydroquinone <=> Nitrite + Quinone + H2O (R09497, EC 1.7.5.1). Catalysed by nitrate reductase / nitrite oxidoreductase, alpha subunit: narG; nitrate reductase / nitrite oxidoreductase, beta subunit: narY; nitrate reductase gamma subunit: narI.
(2) Nitrite => Ammonia. Reaction R00787 or R05712. No gene is listed for this step.
